# Biosynthesis of secondary metabolites - Leptospira borgpetersenii L550 (part 2 of 2)
KEGG pathway lbl01110
Organism: Leptospira borgpetersenii L550 (Prokaryotes > Bacteria > Spirochaetota > Leptospira)
Genes are placed on KEGG's reference pathway by orthology. The organism may not use every step.

Further reactions
  Indoleglycerol phosphate <=> Indole. Indoleglycerol phosphate <=> Indole + D-Glyceraldehyde 3-phosphate (R02340, EC 4.2.1.20). Catalysed by tryptophan synthase alpha chain: trpA; tryptophan synthase beta chain: trpB.
  L-Methionine <=> S-Adenosyl-L-methionine. Orthophosphate + Diphosphate + S-Adenosyl-L-methionine <=> ATP + L-Methionine + H2O (R00177, EC 2.5.1.6). Catalysed by S-adenosylmethionine synthetase: metK (LBL_1864).
  Chorismate <=> Prephenate (R01715, EC 5.4.99.5). Catalysed by chorismate mutase / prephenate dehydratase: pheA (LBL_2101).
  Prephenate <=> Phenylpyruvate. Prephenate <=> Phenylpyruvate + H2O + CO2 (R01373, EC 4.2.1.51). Catalysed by chorismate mutase / prephenate dehydratase: pheA.
  Phenylpyruvate <=> L-Phenylalanine. L-Phenylalanine + 2-Oxoglutarate <=> Phenylpyruvate + L-Glutamate (R00694, EC 2.6.1.1, 2.6.1.9). Catalysed by aspartate aminotransferase: LBL_1402; histidinol-phosphate aminotransferase: hisC.
  L-Arogenate <=> L-Phenylalanine. L-Arogenate <=> L-Phenylalanine + H2O + CO2 (R00691, EC 4.2.1.51). Catalysed by chorismate mutase / prephenate dehydratase: pheA.
  L-Glutamate + L-Cysteine => gamma-L-Glutamyl-L-cysteine. ATP + L-Glutamate + L-Cysteine <=> ADP + Orthophosphate + gamma-L-Glutamyl-L-cysteine (R00894, EC 6.3.2.2). Catalysed by glutamate---cysteine ligase: gshA (LBL_1381).
  trans,trans-Farnesyl diphosphate <=> di-trans,poly-cis-Undecaprenyl diphosphate. trans,trans-Farnesyl diphosphate + 8 Isopentenyl diphosphate <=> di-trans,poly-cis-Undecaprenyl diphosphate + 8 Diphosphate (R06447, EC 2.5.1.31). Catalysed by undecaprenyl diphosphate synthase: uppS (LBL_0923).
  trans,trans-Farnesyl diphosphate <=> all-trans-Octaprenyl diphosphate. trans,trans-Farnesyl diphosphate + 5 Isopentenyl diphosphate <=> all-trans-Octaprenyl diphosphate + 5 Diphosphate (R09248, EC 2.5.1.90). Catalysed by octaprenyl-diphosphate synthase: ispA-2 (LBL_0491).
  Acetaldehyde <=> Acetate. Acetaldehyde + NAD+ + H2O <=> Acetate + NADH + H+ (R00710, EC 1.2.1.3). Catalysed by aldehyde dehydrogenase (NAD+): LBL_2614.
  Acetate <=> Acetyl-CoA. ATP + Acetate + CoA <=> AMP + Diphosphate + Acetyl-CoA (R00235, EC 6.2.1.1). Catalysed by acetyl-CoA synthetase: acsA (LBL_0125).
  Propanoyl-CoA + Acetyl-CoA <=> 2-Methylacetoacetyl-CoA. Propanoyl-CoA + Acetyl-CoA <=> CoA + 2-Methylacetoacetyl-CoA (R00927, EC 2.3.1.16). Catalysed by acetyl-CoA acyltransferase: paaJ-3.
  Malonyl-CoA <=> Dodecanoyl-[acyl-carrier protein]. Malonyl-CoA + Acetyl-CoA <=> Dodecanoyl-[acyl-carrier protein] (R11671). Catalysed by 3-oxoacyl-[acyl-carrier protein] reductase: LBL_0938, LBL_1525, LBL_2627.
  L-Aspartate <=> Oxaloacetate. L-Aspartate + 2-Oxoglutarate <=> Oxaloacetate + L-Glutamate (R00355, EC 2.6.1.1). Catalysed by aspartate aminotransferase: LBL_1402.
  Oxaloacetate <=> Phosphoenolpyruvate. ATP + Oxaloacetate <=> ADP + Phosphoenolpyruvate + CO2 (R00341, EC 4.1.1.49). Catalysed by phosphoenolpyruvate carboxykinase (ATP): pckA (LBL_0282).
  Pyruvate <=> Phosphoenolpyruvate. ATP + Pyruvate <=> ADP + Phosphoenolpyruvate (R00200, EC 2.7.1.40). Catalysed by pyruvate kinase: pykF (LBL_0819), pykF (LBL_4267).
  Pyruvate <=> Acetyl-CoA. Pyruvate + CoA + NAD+ <=> Acetyl-CoA + CO2 + NADH + H+ (R00209, EC 1.2.1.104). Catalysed by pyruvate dehydrogenase E1 component subunit alpha: acoA (LBL_1318); pyruvate dehydrogenase E1 component subunit beta: acoB (LBL_1317); dihydrolipoyl dehydrogenase: lpdA-2, lpdA-1; pyruvate dehydrogenase E2 component (dihydrolipoyllysine-residue acetyltransferase): LBL_1316.
  4-Coumarate <=> 4-Hydroxystyrene. 4-Coumarate <=> 4-Hydroxystyrene + CO2 (R02952, EC 4.1.1.102). Catalysed by flavin prenyltransferase: ubiX.
  L-Tyrosine <=> 3-(4-Hydroxyphenyl)pyruvate. L-Tyrosine + 2-Oxoglutarate <=> 3-(4-Hydroxyphenyl)pyruvate + L-Glutamate (R00734, EC 2.6.1.1, 2.6.1.9). Catalysed by aspartate aminotransferase: LBL_1402; histidinol-phosphate aminotransferase: hisC.
  Dimethylallyl diphosphate <=> tRNA containing 6-isopentenyladenosine. Dimethylallyl diphosphate + tRNA adenine <=> Diphosphate + tRNA containing 6-isopentenyladenosine (R01122, EC 2.5.1.75). Catalysed by tRNA dimethylallyltransferase: miaA (LBL_1922).
  Dimethylallyl diphosphate <=> 1-Hydroxy-2-methyl-2-butenyl 4-diphosphate. Dimethylallyl diphosphate + 2 Oxidized ferredoxin + H2O <=> 1-Hydroxy-2-methyl-2-butenyl 4-diphosphate + 2 Reduced ferredoxin + 2 H+ (R08210, EC 1.17.7.4). Catalysed by 4-hydroxy-3-methylbut-2-en-1-yl diphosphate reductase: lytB.
  Chorismate <=> 3-[(1-Carboxyvinyl)oxy]benzoate. Chorismate <=> 3-[(1-Carboxyvinyl)oxy]benzoate + H2O (R10666, EC 4.2.1.151). Catalysed by chorismate dehydratase: LBL_2594.
  Dehypoxanthine futalosine <=> Cyclic dehypoxanthine futalosine. Dehypoxanthine futalosine + S-Adenosyl-L-methionine <=> Cyclic dehypoxanthine futalosine + 5'-Deoxyadenosine + L-Methionine (R08588, EC 1.21.98.1). Catalysed by cyclic dehypoxanthinyl futalosine synthase: thiH (LBL_1039).
  Cyclic dehypoxanthine futalosine <=> 1,4-Dihydroxy-6-naphthoate. Cyclic dehypoxanthine futalosine <=> 1,4-Dihydroxy-6-naphthoate + Glycerone (R08589, EC 4.1.99.29). Catalysed by 5,8-dihydroxy-2-naphthoate synthase: LBL_4005.
  L-Valine <=> 3-Methyl-2-oxobutanoic acid. L-Valine + Pyruvate <=> 3-Methyl-2-oxobutanoic acid + L-Alanine (R01215, EC 2.6.1.66). Catalysed by alanine-synthesizing transaminase: LBL_0263.
  2-Oxoglutarate <=> Succinyl-CoA. 2-Oxoglutarate + CoA + NAD+ <=> Succinyl-CoA + CO2 + NADH + H+ (R08549, EC 1.2.1.105). Catalysed by 2-oxoglutarate dehydrogenase E1 component: sucA (LBL_2120); dihydrolipoyl dehydrogenase: lpdA-2, lpdA-1; 2-oxoglutarate dehydrogenase E2 component (dihydrolipoamide succinyltransferase): aceF (LBL_2122).
  L-Glutamate <=> 2-Oxoglutarate. 2 L-Glutamate + NADP+ <=> L-Glutamine + 2-Oxoglutarate + NADPH + H+ (R00114, EC 1.4.1.13). Catalysed by glutamate synthase (NADPH) large chain: gltB (LBL_2337).
  L-Glutamate <=> L-Glutamyl 5-phosphate. ATP + L-Glutamate <=> ADP + L-Glutamyl 5-phosphate (R00239, EC 2.7.2.11). Catalysed by glutamate 5-kinase: proB (LBL_0620).
  L-Glutamate <=> N-Acetyl-L-glutamate. Acetyl-CoA + L-Glutamate <=> CoA + N-Acetyl-L-glutamate (R00259, EC 2.3.1.1). Catalysed by glutamate N-acetyltransferase / amino-acid N-acetyltransferase: argJ (LBL_2899); bifunctional N-acetylglutamate synthase/kinase: LBL_2017.
  N-Acetyl-L-glutamate <=> N-Acetyl-L-glutamate 5-phosphate. ATP + N-Acetyl-L-glutamate <=> ADP + N-Acetyl-L-glutamate 5-phosphate (R02649, EC 2.7.2.8). Catalysed by acetylglutamate kinase: argB (LBL_4112); bifunctional N-acetylglutamate synthase/kinase: LBL_2017.
  Uroporphyrinogen I <=> Coproporphyrinogen I. Uroporphyrinogen I <=> Coproporphyrinogen I + 4 CO2 (R04972, EC 4.1.1.37). Catalysed by uroporphyrinogen decarboxylase: hemE.
  Coproporphyrinogen III <=> Coproporphyrin III. Coproporphyrinogen III + 3 Oxygen <=> Coproporphyrin III + 3 Hydrogen peroxide (R04178, EC 1.3.3.15). Catalysed by protoporphyrinogen/coproporphyrinogen III oxidase: hemY.
  Heme <=> Heme O. Heme + H2O + trans,trans-Farnesyl diphosphate <=> Heme O + Diphosphate (R07411, EC 2.5.1.141). Catalysed by heme o synthase: cyoE (LBL_0272).
  Heme O <=> Heme A. Heme O + H2O + 2 Acceptor <=> Heme A + 2 Reduced acceptor (R07412, EC 1.17.99.9). Catalysed by heme a synthase: ctaA (LBL_0273).
  Heme <=> Biliverdin. Heme + 6 Reduced ferredoxin + 3 Oxygen + 6 H+ <=> Biliverdin + Fe2+ + CO + 6 Oxidized ferredoxin + 3 H2O (R11579, EC 1.14.15.20). Catalysed by heme oxygenase (biliverdin-producing, ferredoxin): LBL_4180.
  3-Phospho-D-glycerate <=> 3-Phospho-D-glyceroyl phosphate. ATP + 3-Phospho-D-glycerate <=> ADP + 3-Phospho-D-glyceroyl phosphate (R01512, EC 2.7.2.3). Catalysed by phosphoglycerate kinase: pgk (LBL_1270).
  3-Phospho-D-glycerate <=> 3-Phosphonooxypyruvate. 3-Phospho-D-glycerate + NAD+ <=> 3-Phosphonooxypyruvate + NADH + H+ (R01513, EC 1.1.1.95). Catalysed by D-3-phosphoglycerate dehydrogenase / 2-oxoglutarate reductase: LBL_1720.
  L-Serine <=> O-Phospho-L-serine. O-Phospho-L-serine + H2O <=> L-Serine + Orthophosphate (R00582, EC 3.1.3.3). Catalysed by phosphoserine phosphatase: serB (LBL_1416).
  O-Phospho-L-serine <=> 3-Phosphonooxypyruvate. O-Phospho-L-serine + 2-Oxoglutarate <=> 3-Phosphonooxypyruvate + L-Glutamate (R04173, EC 2.6.1.52). Catalysed by phosphoserine aminotransferase: serC (LBL_0318).
  L-Homocysteine <=> L-Methionine. 5-Methyltetrahydrofolate + L-Homocysteine <=> Tetrahydrofolate + L-Methionine (R00946, EC 2.1.1.13). Catalysed by 5-methyltetrahydrofolate--homocysteine methyltransferase: metH (LBL_4107).
  2-(2'-Methylthio)ethylmalic acid <=> 3-(2'-Methylthio)ethylmalic acid (R08620, EC 4.2.1.170). Catalysed by 3-isopropylmalate/(R)-2-methylmalate dehydratase large subunit: leuC.
  2-Oxo-5-methylthiopentanoic acid <=> Homomethionine. 2-Oxo-5-methylthiopentanoic acid + L-Amino acid <=> Homomethionine + 2-Oxo acid (R08622, EC 2.6.1.-). Catalysed by branched-chain amino acid aminotransferase: ilvE.
  2-Phospho-D-glycerate <=> Phosphoenolpyruvate. 2-Phospho-D-glycerate <=> Phosphoenolpyruvate + H2O (R00658, EC 4.2.1.11). Catalysed by enolase 1/2/3: eno (LBL_1785).
  2-Phospho-D-glycerate <=> 3-Phospho-D-glycerate (R01518, EC 5.4.2.12). Catalysed by 2,3-bisphosphoglycerate-independent phosphoglycerate mutase: gpmI (LBL_0199).
  Ammonia <=> L-Glutamine. L-Glutamine + H2O <=> L-Glutamate + Ammonia (R00256, EC 3.5.1.2, 6.3.5.5). Catalysed by carbamoyl-phosphate synthase large subunit: carB; carbamoyl-phosphate synthase small subunit: carA; phosphoribosylformylglycinamidine synthase subunit PurQ / glutaminase: LBL_2379.
  L-Proline <=> (S)-1-Pyrroline-5-carboxylate. L-Proline + NAD+ <=> (S)-1-Pyrroline-5-carboxylate + NADH + H+ (R01248, EC 1.5.1.2). Catalysed by pyrroline-5-carboxylate reductase: proC (LBL_2052).
  L-Proline <=> (S)-1-Pyrroline-5-carboxylate. L-Proline + NADP+ <=> (S)-1-Pyrroline-5-carboxylate + NADPH + H+ (R01251, EC 1.5.1.2). Catalysed by pyrroline-5-carboxylate reductase: proC.
  ATP + Glycerol <=> ADP + sn-Glycerol 3-phosphate (R00847, EC 2.7.1.30). Catalysed by glycerol kinase: glpK-1 (LBL_1393), glpK-2 (LBL_2555).
  Links D-Glyceraldehyde and D-Glycerate. D-Glyceraldehyde + NAD+ + H2O <=> D-Glycerate + NADH + H+ (R01752, EC 1.2.1.3). Catalysed by aldehyde dehydrogenase (NAD+): LBL_2614.
  CDP-diacylglycerol <=> Phosphatidylserine. CDP-diacylglycerol + L-Serine <=> CMP + Phosphatidylserine (R01800, EC 2.7.8.8). Catalysed by CDP-diacylglycerol---serine O-phosphatidyltransferase: pssA (LBL_1067).
  Phosphatidylserine <=> Phosphatidylethanolamine. Phosphatidylserine <=> Phosphatidylethanolamine + CO2 (R02055, EC 4.1.1.65). Catalysed by phosphatidylserine decarboxylase: LBL_1850.
  Phosphatidate <=> CDP-diacylglycerol. CTP + Phosphatidate <=> Diphosphate + CDP-diacylglycerol (R01799, EC 2.7.7.41). Catalysed by phosphatidate cytidylyltransferase: cdsA (LBL_0924).
  Phosphatidate <=> 1-Acyl-sn-glycerol 3-phosphate. Phosphatidate + CoA <=> 1-Acyl-sn-glycerol 3-phosphate + Acyl-CoA (R02241, EC 2.3.1.51). Catalysed by 1-acyl-sn-glycerol-3-phosphate acyltransferase: LBL_0991, LBL_1296, plsC (LBL_3026).
  ADP <=> ATP. ATP + NDP <=> ADP + Nucleoside triphosphate (R00331, EC 2.7.4.6). Catalysed by nucleoside-diphosphate kinase: ndk (LBL_0180).
  L-Glutamate 5-semialdehyde <=> L-Glutamyl 5-phosphate. L-Glutamate 5-semialdehyde + Orthophosphate + NADP+ <=> L-Glutamyl 5-phosphate + NADPH + H+ (R03313, EC 1.2.1.41). Catalysed by glutamate-5-semialdehyde dehydrogenase: proA (LBL_0619).
  N-Acetyl-L-glutamate 5-semialdehyde <=> N-Acetyl-L-glutamate 5-phosphate. N-Acetyl-L-glutamate 5-semialdehyde + Orthophosphate + NADP+ <=> N-Acetyl-L-glutamate 5-phosphate + NADPH + H+ (R03443, EC 1.2.1.38). Catalysed by N-acetyl-gamma-glutamyl-phosphate reductase: argC (LBL_1568).
  S-Adenosylmethioninamine + Putrescine <=> Spermidine. S-Adenosylmethioninamine + Putrescine <=> 5'-Methylthioadenosine + Spermidine (R01920, EC 2.5.1.16). Catalysed by spermidine synthase: speE (LBL_0517), speE (LBL_4242).
  sn-Glycerol 3-phosphate <=> Glycerone phosphate. sn-Glycerol 3-phosphate + NAD+ <=> Glycerone phosphate + NADH + H+ (R00842, EC 1.1.1.94). Catalysed by glycerol-3-phosphate dehydrogenase (NAD(P)+): gpsA (LBL_2682).
  sn-Glycerol 3-phosphate <=> Glycerone phosphate. sn-Glycerol 3-phosphate + NADP+ <=> Glycerone phosphate + NADPH + H+ (R00844, EC 1.1.1.94). Catalysed by glycerol-3-phosphate dehydrogenase (NAD(P)+): gpsA.
  sn-Glycerol 3-phosphate <=> Glycerone phosphate. sn-Glycerol 3-phosphate + FAD <=> Glycerone phosphate + FADH2 (R00848, EC 1.1.5.3). Catalysed by glycerol-3-phosphate dehydrogenase: glpA-1 (LBL_1605).
  sn-Glycerol 3-phosphate <=> 1-Acyl-sn-glycerol 3-phosphate. Acyl phosphate + sn-Glycerol 3-phosphate <=> 1-Acyl-sn-glycerol 3-phosphate + Orthophosphate (R12241, EC 2.3.1.275). Catalysed by acyl phosphate:glycerol-3-phosphate acyltransferase: LBL_1999.
  D-Ribulose 5-phosphate <=> D-Xylulose 5-phosphate (R01529, EC 5.1.3.1). Catalysed by ribulose-phosphate 3-epimerase: rpe (LBL_1661).
  2-Polyprenyl-6-methoxy-1,4-benzoquinone <=> 2-Polyprenyl-3-methyl-6-methoxy-1,4-benzoquinone. 2-Polyprenyl-6-methoxy-1,4-benzoquinone + S-Adenosyl-L-methionine <=> 2-Polyprenyl-3-methyl-6-methoxy-1,4-benzoquinone + S-Adenosyl-L-homocysteine (R08774). Catalysed by demethylmenaquinone methyltransferase / 2-methoxy-6-polyprenyl-1,4-benzoquinol methylase: ubiE.
  D-Fructose 6-phosphate <=> D-Fructose 1,6-bisphosphate. ATP + D-Fructose 6-phosphate <=> ADP + D-Fructose 1,6-bisphosphate (R00756, EC 2.7.1.11). Catalysed by 6-phosphofructokinase 1: pfkA (LBL_4110).
  D-Fructose 1,6-bisphosphate <=> Glycerone phosphate + D-Glyceraldehyde 3-phosphate (R01068, EC 4.1.2.13). Catalysed by fructose-bisphosphate aldolase, class I: LBL_1147.
  D-Glyceraldehyde 3-phosphate <=> Glycerone phosphate (R01015, EC 5.3.1.1). Catalysed by triosephosphate isomerase (TIM): tpiA (LBL_1269).
  D-Glyceraldehyde 3-phosphate <=> 3-Phospho-D-glyceroyl phosphate. D-Glyceraldehyde 3-phosphate + Orthophosphate + NAD+ <=> 3-Phospho-D-glyceroyl phosphate + NADH + H+ (R01061, EC 1.2.1.12). Catalysed by glyceraldehyde 3-phosphate dehydrogenase (phosphorylating): gapA (LBL_1271).
  D-Glyceraldehyde 3-phosphate + D-Fructose 6-phosphate <=> D-Erythrose 4-phosphate + D-Xylulose 5-phosphate. D-Fructose 6-phosphate + D-Glyceraldehyde 3-phosphate <=> D-Erythrose 4-phosphate + D-Xylulose 5-phosphate (R01067, EC 2.2.1.1). Catalysed by transketolase: tktN (LBL_0493), tktC (LBL_1863).
  D-Glyceraldehyde 3-phosphate + Sedoheptulose 7-phosphate <=> D-Xylulose 5-phosphate + D-Ribose 5-phosphate. Sedoheptulose 7-phosphate + D-Glyceraldehyde 3-phosphate <=> D-Ribose 5-phosphate + D-Xylulose 5-phosphate (R01641, EC 2.2.1.1). Catalysed by transketolase: tktN, tktC.
  D-Ribose 5-phosphate <=> 5-Phospho-alpha-D-ribose 1-diphosphate. ATP + D-Ribose 5-phosphate <=> AMP + 5-Phospho-alpha-D-ribose 1-diphosphate (R01049, EC 2.7.6.1). Catalysed by ribose-phosphate pyrophosphokinase: prsA (LBL_0525).
  D-Ribose 5-phosphate <=> D-Ribulose 5-phosphate (R01056, EC 5.3.1.6). Catalysed by ribose 5-phosphate isomerase B: rpiB (LBL_0316).
  D-Glyceraldehyde 3-phosphate + Sedoheptulose 7-phosphate <=> D-Erythrose 4-phosphate + D-Fructose 6-phosphate. Sedoheptulose 7-phosphate + D-Glyceraldehyde 3-phosphate <=> D-Erythrose 4-phosphate + D-Fructose 6-phosphate (R08575, EC 2.2.1.2). Catalysed by transaldolase: mipB (LBL_1551).
  D-Fructose 6-phosphate <=> D-Fructose 1,6-bisphosphate. D-Fructose 1,6-bisphosphate + H2O <=> D-Fructose 6-phosphate + Orthophosphate (R00762, EC 3.1.3.11). Catalysed by fructose-1,6-bisphosphatase I: fbp (LBL_1595).
  D-Mannose 1-phosphate <=> NDP-D-mannose (R11429). Catalysed by NDP-mannose synthase: LBL_1215.
  2-Oxoadipate <=> Glutaryl-CoA. 2-Oxoadipate + CoA + NAD+ <=> Glutaryl-CoA + CO2 + NADH + H+ (R01933, EC 1.2.1.-). Catalysed by dihydrolipoyl dehydrogenase: lpdA-2, lpdA-1; 2-oxoglutarate dehydrogenase E2 component (dihydrolipoamide succinyltransferase): aceF.
  Deacetylcephalosporin C <=> Cephalosporin C. Cephalosporin C + H2O <=> Deacetylcephalosporin C + Acetate (R03062, EC 3.1.1.41). Catalysed by cephalosporin-C deacetylase: LBL_1871.
  Indole <=> L-Tryptophan. L-Serine + Indole <=> L-Tryptophan + H2O (R00674, EC 4.2.1.20). Catalysed by tryptophan synthase alpha chain: trpA; tryptophan synthase beta chain: trpB.
  S-Adenosyl-L-methionine <=> S-Adenosylmethioninamine. S-Adenosyl-L-methionine + H+ <=> S-Adenosylmethioninamine + CO2 (R00178, EC 4.1.1.50). Catalysed by S-adenosylmethionine decarboxylase: speD (LBL_4244).
  Prephenate <=> 3-(4-Hydroxyphenyl)pyruvate. Prephenate + NAD+ <=> 3-(4-Hydroxyphenyl)pyruvate + CO2 + NADH + H+ (R01728, EC 1.3.1.12). Catalysed by prephenate dehydrogenase: tyrA (LBL_2100).
  Isocitrate <=> Oxalosuccinate. Isocitrate + NADP+ <=> Oxalosuccinate + NADPH + H+ (R01899, EC 1.1.1.42). Catalysed by isocitrate dehydrogenase: leuB-2 (LBL_0271), icdA (LBL_2872).
  Oxalosuccinate <=> 2-Oxoglutarate. Oxalosuccinate <=> 2-Oxoglutarate + CO2 (R00268, EC 1.1.1.42). Catalysed by isocitrate dehydrogenase: leuB-2, icdA.
  (S)-Malate <=> Fumarate. (S)-Malate <=> Fumarate + H2O (R01082, EC 4.2.1.2). Catalysed by fumarate hydratase, class II: fumC (LBL_2930).
  D-Glucose 1-phosphate <=> alpha-D-Glucose 6-phosphate (R00959, EC 5.4.2.2). Catalysed by phosphoglucomutase: manB-2 (LBL_1423).
  alpha-D-Glucose 6-phosphate <=> beta-D-Glucose 6-phosphate (R02739, EC 5.3.1.9). Catalysed by glucose-6-phosphate isomerase: pgi (LBL_2480).
  D-Glucono-1,5-lactone 6-phosphate <=> 6-Phospho-D-gluconate. D-Glucono-1,5-lactone 6-phosphate + H2O <=> 6-Phospho-D-gluconate (R02035, EC 3.1.1.31). Catalysed by 6-phosphogluconolactonase: nagB (LBL_1194).
  alpha-D-Glucose 6-phosphate <=> beta-D-Fructose 6-phosphate (R02740, EC 5.3.1.9). Catalysed by glucose-6-phosphate isomerase: pgi.
  alpha-D-Glucose 6-phosphate <=> D-Fructose 6-phosphate (R13199, EC 5.3.1.9). Catalysed by glucose-6-phosphate isomerase: pgi.
  D-Glucose 1-phosphate <=> D-Glucose 6-phosphate (R08639, EC 5.4.2.2). Catalysed by phosphoglucomutase: manB-2.
  D-Glucose 6-phosphate <=> D-Glucose. ATP + D-Glucose <=> ADP + D-Glucose 6-phosphate (R00299, EC 2.7.1.2). Catalysed by glucokinase: LBL_2167.
  D-Glucose 6-phosphate <=> D-Fructose 6-phosphate (R00771, EC 5.3.1.9). Catalysed by glucose-6-phosphate isomerase: pgi.
  1D-myo-Inositol 3-phosphate <=> myo-Inositol. 1D-myo-Inositol 3-phosphate + H2O <=> myo-Inositol + Orthophosphate (R01187, EC 3.1.3.25). Catalysed by myo-inositol-1(or 4)-monophosphatase: LBL_0079, LBL_1200, LBL_1533, suhB (LBL_2918).
  L-Homoserine <=> O-Succinyl-L-homoserine. Succinyl-CoA + L-Homoserine <=> CoA + O-Succinyl-L-homoserine (R01777, EC 2.3.1.46). Catalysed by homoserine O-acetyltransferase/O-succinyltransferase: metX (LBL_1340).
  O-Succinyl-L-homoserine <=> Succinate + L-Cystathionine. O-Succinyl-L-homoserine + L-Cysteine <=> L-Cystathionine + Succinate (R03260, EC 2.5.1.48). Catalysed by cystathionine gamma-synthase: LBL_0043.
  Succinate <=> Succinyl-CoA. ATP + Succinate + CoA <=> ADP + Orthophosphate + Succinyl-CoA (R00405, EC 6.2.1.5). Catalysed by succinyl-CoA synthetase alpha subunit: sucD (LBL_0833); succinyl-CoA synthetase beta subunit: sucC (LBL_0834).
  Succinate <=> Fumarate. Quinone + Succinate <=> Hydroquinone + Fumarate (R02164, EC 1.3.5.1). Catalysed by succinate dehydrogenase flavoprotein subunit: sdhA (LBL_1728); succinate dehydrogenase iron-sulfur subunit: sdhB (LBL_1729); succinate dehydrogenase cytochrome b subunit: LBL_1727.
  (2'S)-Deoxymyxol 2'-alpha-L-fucoside <=> (3R,2'S)-Myxol 2'-alpha-L-fucoside (R07556, EC 1.14.13.-). Catalysed by beta-carotene hydroxylase: LBL_0326.
  Links Echinenone and 3'-Hydroxyechinenone. Echinenone + 2 Reduced ferredoxin + H+ + Oxygen <=> 3'-Hydroxyechinenone + 2 Oxidized ferredoxin + H2O (R07561, EC 1.14.13.-). Catalysed by beta-carotene hydroxylase: LBL_0326.
  Penicillin <=> 6-Aminopenicillanate. Penicillin + H2O <=> Carboxylate + 6-Aminopenicillanate (R02170, EC 3.5.1.11). Catalysed by penicillin G amidase: LBL_0361.
  Fe-coproporphyrin III <=> Coproporphyrin III. Fe-coproporphyrin III + 2 H+ <=> Coproporphyrin III + Fe2+ (R11329, EC 4.99.1.9). Catalysed by protoporphyrin/coproporphyrin ferrochelatase: hemH.
  Aminofructose 6-phosphate <=> Iminoerythrose 4-phosphate. Aminofructose 6-phosphate + D-Ribose 5-phosphate <=> Iminoerythrose 4-phosphate + Sedoheptulose 7-phosphate (R06590, EC 2.2.1.1). Catalysed by transketolase: tktN, tktC.
  AMP <=> ADP. ATP + AMP <=> 2 ADP (R00127, EC 2.7.4.3). Catalysed by adenylate kinase: adk-1 (LBL_0434), adk (LBL_0474).
  IMP <=> 1-(5'-Phosphoribosyl)-5-formamido-4-imidazolecarboxamide. IMP + H2O <=> 1-(5'-Phosphoribosyl)-5-formamido-4-imidazolecarboxamide (R01127, EC 3.5.4.10). Catalysed by phosphoribosylaminoimidazolecarboxamide formyltransferase / IMP cyclohydrolase: purH (LBL_1554).
  IMP <=> Xanthosine 5'-phosphate. IMP + NAD+ + H2O <=> Xanthosine 5'-phosphate + NADH + H+ (R01130, EC 1.1.1.205). Catalysed by IMP dehydrogenase: imdH (LBL_1754).
  Xanthosine 5'-phosphate <=> Xanthine. Xanthosine 5'-phosphate + Diphosphate <=> Xanthine + 5-Phospho-alpha-D-ribose 1-diphosphate (R02142, EC 2.4.2.8). Catalysed by hypoxanthine phosphoribosyltransferase: hpt (LBL_0130).
  Xanthosine 5'-phosphate <=> Xanthosine. Xanthosine 5'-phosphate + H2O <=> Xanthosine + Orthophosphate (R02719, EC 3.1.3.5). Catalysed by 5'/3'-nucleotidase: surE (LBL_0610).
  Xanthosine <=> Xanthine. Xanthosine + Orthophosphate <=> Xanthine + alpha-D-Ribose 1-phosphate (R02297, EC 2.4.2.1). Catalysed by purine/pyrimidine-nucleoside phosphorylase: LBL_0336.
  Sulfate <=> Adenylyl sulfate. ATP + Sulfate <=> Diphosphate + Adenylyl sulfate (R00529, EC 2.7.7.4). Catalysed by sulfate adenylyltransferase subunit 1: cysN (LBL_0231); sulfate adenylyltransferase subunit 2: cysH-2 (LBL_0230).
  Ethanol <=> Acetaldehyde. Ethanol + NAD+ <=> Acetaldehyde + NADH + H+ (R00754, EC 1.1.1.1). Catalysed by alcohol dehydrogenase, propanol-preferring: LBL_0749.
  5-Phosphoribosylamine <=> 5-Phospho-alpha-D-ribose 1-diphosphate. 5-Phosphoribosylamine + Diphosphate + L-Glutamate <=> L-Glutamine + 5-Phospho-alpha-D-ribose 1-diphosphate + H2O (R01072, EC 2.4.2.14). Catalysed by amidophosphoribosyltransferase: purF (LBL_2889).
  L-Leucine <=> 4-Methyl-2-oxopentanoate. L-Leucine + 2-Oxoglutarate <=> 4-Methyl-2-oxopentanoate + L-Glutamate (R01090, EC 2.6.1.42). Catalysed by branched-chain amino acid aminotransferase: ilvE.
  Butanoyl-CoA <=> Crotonoyl-CoA. Butanoyl-CoA + FAD <=> FADH2 + Crotonoyl-CoA (R01175, EC 1.3.8.7). Catalysed by acyl-CoA dehydrogenase: LBL_0211, caiA-4 (LBL_0645), caiA-2 (LBL_1801), LBL_2512.
  beta-D-Glucose <=> beta-D-Glucose 6-phosphate. ATP + beta-D-Glucose <=> ADP + beta-D-Glucose 6-phosphate (R01600, EC 2.7.1.2). Catalysed by glucokinase: LBL_2167.
  Apo-[acyl-carrier protein] <=> Acyl-carrier protein. CoA + Apo-[acyl-carrier protein] <=> Adenosine 3',5'-bisphosphate + Acyl-carrier protein (R01625, EC 2.7.8.7). Catalysed by holo-[acyl-carrier protein] synthase: acpS (LBL_0915).
  alpha-D-Glucose <=> alpha-D-Glucose 6-phosphate. ATP + alpha-D-Glucose <=> ADP + alpha-D-Glucose 6-phosphate (R01786, EC 2.7.1.2). Catalysed by glucokinase: LBL_2167.
  N-Acetylornithine <=> N-Acetyl-L-glutamate 5-semialdehyde. N-Acetylornithine + 2-Oxoglutarate <=> N-Acetyl-L-glutamate 5-semialdehyde + L-Glutamate (R02283, EC 2.6.1.11). Catalysed by acetylornithine/N-succinyldiaminopimelate aminotransferase: argD (LBL_1422).
  (S)-3-Hydroxybutanoyl-CoA <=> Crotonoyl-CoA. (S)-3-Hydroxybutanoyl-CoA <=> Crotonoyl-CoA + H2O (R03026, EC 4.2.1.150). Catalysed by short-chain-enoyl-CoA hydratase: LBL_0903, caiD-2 (LBL_1614).
  (S)-2-Methylbutanoyl-CoA <=> 2-Methylbut-2-enoyl-CoA. (S)-2-Methylbutanoyl-CoA + Acceptor <=> 2-Methylbut-2-enoyl-CoA + Reduced acceptor (R03172, EC 1.3.8.7). Catalysed by acyl-CoA dehydrogenase: LBL_0211, caiA-4, caiA-2, LBL_2512.
  5-Phosphoribosylamine <=> 5'-Phosphoribosylglycinamide. ATP + 5-Phosphoribosylamine + Glycine <=> ADP + Orthophosphate + 5'-Phosphoribosylglycinamide (R04144, EC 6.3.4.13). Catalysed by phosphoribosylamine---glycine ligase: purD (LBL_2549).
  5'-Phosphoribosylglycinamide <=> 5'-Phosphoribosyl-N-formylglycinamide. 10-Formyltetrahydrofolate + 5'-Phosphoribosylglycinamide <=> Tetrahydrofolate + 5'-Phosphoribosyl-N-formylglycinamide (R04325, EC 2.1.2.2). Catalysed by phosphoribosylglycinamide formyltransferase 1: purN (LBL_1555).
  5'-Phosphoribosyl-N-formylglycinamide <=> 2-(Formamido)-N1-(5'-phosphoribosyl)acetamidine. ATP + 5'-Phosphoribosyl-N-formylglycinamide + L-Glutamine + H2O <=> ADP + Orthophosphate + 2-(Formamido)-N1-(5'-phosphoribosyl)acetamidine + L-Glutamate (R04463, EC 6.3.5.3). Catalysed by phosphoribosylformylglycinamidine synthase subunit PurS: purS (LBL_2380); phosphoribosylformylglycinamidine synthase subunit PurQ / glutaminase: LBL_2379; phosphoribosylformylglycinamidine synthase subunit PurL: purL (LBL_0835).
  2-(Formamido)-N1-(5'-phosphoribosyl)acetamidine <=> Aminoimidazole ribotide. ATP + 2-(Formamido)-N1-(5'-phosphoribosyl)acetamidine <=> ADP + Orthophosphate + Aminoimidazole ribotide (R04208, EC 6.3.3.1). Catalysed by phosphoribosylformylglycinamidine cyclo-ligase: purM (LBL_0817).
  Aminoimidazole ribotide <=> 5-Carboxyamino-1-(5-phospho-D-ribosyl)imidazole. ATP + Aminoimidazole ribotide + HCO3- <=> ADP + Orthophosphate + 5-Carboxyamino-1-(5-phospho-D-ribosyl)imidazole (R07404, EC 6.3.4.18). Catalysed by 5-(carboxyamino)imidazole ribonucleotide synthase: purK (LBL_2072).
  5-Carboxyamino-1-(5-phospho-D-ribosyl)imidazole <=> 1-(5-Phospho-D-ribosyl)-5-amino-4-imidazolecarboxylate (R07405, EC 5.4.99.18). Catalysed by 5-(carboxyamino)imidazole ribonucleotide mutase: purE (LBL_2071).
  1-(5-Phospho-D-ribosyl)-5-amino-4-imidazolecarboxylate <=> 1-(5'-Phosphoribosyl)-5-amino-4-(N-succinocarboxamide)-imidazole. ATP + 1-(5-Phospho-D-ribosyl)-5-amino-4-imidazolecarboxylate + L-Aspartate <=> ADP + Orthophosphate + 1-(5'-Phosphoribosyl)-5-amino-4-(N-succinocarboxamide)-imidazole (R04591, EC 6.3.2.6). Catalysed by phosphoribosylaminoimidazole-succinocarboxamide synthase: purC (LBL_2381).
  1-(5'-Phosphoribosyl)-5-amino-4-(N-succinocarboxamide)-imidazole <=> 1-(5'-Phosphoribosyl)-5-amino-4-imidazolecarboxamide. 1-(5'-Phosphoribosyl)-5-amino-4-(N-succinocarboxamide)-imidazole <=> Fumarate + 1-(5'-Phosphoribosyl)-5-amino-4-imidazolecarboxamide (R04559, EC 4.3.2.2). Catalysed by adenylosuccinate lyase: purB (LBL_2237).
  1-(5'-Phosphoribosyl)-5-amino-4-imidazolecarboxamide <=> 1-(5'-Phosphoribosyl)-5-formamido-4-imidazolecarboxamide. 10-Formyltetrahydrofolate + 1-(5'-Phosphoribosyl)-5-amino-4-imidazolecarboxamide <=> Tetrahydrofolate + 1-(5'-Phosphoribosyl)-5-formamido-4-imidazolecarboxamide (R04560, EC 2.1.2.3). Catalysed by phosphoribosylaminoimidazolecarboxamide formyltransferase / IMP cyclohydrolase: purH.
  5'-Phosphoribosylglycinamide <=> 5'-Phosphoribosyl-N-formylglycinamide. Formate + ATP + 5'-Phosphoribosylglycinamide <=> ADP + Orthophosphate + 5'-Phosphoribosyl-N-formylglycinamide (R06974, EC 6.3.1.21). Catalysed by phosphoribosylglycinamide formyltransferase 2: purT (LBL_0112).
  2-Octaprenyl-6-methoxy-1,4-benzoquinone <=> 2-Octaprenyl-3-methyl-6-methoxy-1,4-benzoquinone. 2-Octaprenyl-6-methoxy-1,4-benzoquinone + S-Adenosyl-L-methionine <=> 2-Octaprenyl-3-methyl-6-methoxy-1,4-benzoquinone + S-Adenosyl-L-homocysteine (R04990). Catalysed by demethylmenaquinone methyltransferase / 2-methoxy-6-polyprenyl-1,4-benzoquinol methylase: ubiE.
  Lathosterol <=> 7-Dehydrocholesterol. Lathosterol + 2 Ferrocytochrome b5 + Oxygen + 2 H+ <=> 7-Dehydrocholesterol + 2 Ferricytochrome b5 + 2 H2O (R07215, EC 1.14.19.20). Catalysed by Delta7-sterol 5-desaturase: LBL_2235.
  UDP-glucose <=> D-Glucose 1-phosphate. UTP + D-Glucose 1-phosphate <=> Diphosphate + UDP-glucose (R00289, EC 2.7.7.9). Catalysed by UTP--glucose-1-phosphate uridylyltransferase: LBL_4129.
  Sucrose <=> D-Fructose. Sucrose + H2O <=> D-Fructose + D-Glucose (R00801, EC 3.2.1.20). Catalysed by alpha-glucosidase: LBL_2069.
  Episterol + 2 Ferrocytochrome b5 + Oxygen + 2 H+ <=> 5,7,24(28)-Ergostatrienol + 2 Ferricytochrome b5 + 2 H2O (R07505). Catalysed by Delta7-sterol 5-desaturase: LBL_2235.
  Enzyme N6-(dihydrolipoyl)lysine + NAD+ <=> Enzyme N6-(lipoyl)lysine + NADH + H+ (R07618, EC 1.8.1.4). Catalysed by dihydrolipoyl dehydrogenase: lpdA-2, lpdA-1.

Other genes on the map
  plsX (LBL_2093): Fatty acid/phospholipid biosynthesis enzyme [K03621; EC 2.3.1.274]

Modules complete in this genome
  Lysine biosynthesis, DAP aminotransferase pathway, aspartate => lysine (M00527)
  Valine/isoleucine biosynthesis, pyruvate => valine / 2-oxobutanoate => isoleucine (M00019)
  Cysteine biosynthesis, serine => cysteine (M00021)
  Tryptophan biosynthesis, chorismate => tryptophan (M00023)
  Pantothenate biosynthesis, valine/L-aspartate => pantothenate (M00119)
  Threonine biosynthesis, aspartate => homoserine => threonine (M00018)
  Leucine biosynthesis, 2-oxoisovalerate => 2-oxoisocaproate (M00432)
  dTDP-L-Rha biosynthesis, Glc-1P => dTDP-L-Rha (M00793)

Related pathways
  Glycolysis / Gluconeogenesis; Citrate cycle (TCA cycle); Pentose phosphate pathway; Ascorbate and aldarate metabolism; Steroid biosynthesis; Ubiquinone and other terpenoid-quinone biosynthesis; Arginine biosynthesis; Purine metabolism; Alanine, aspartate and glutamate metabolism; Glycine, serine and threonine metabolism; Monobactam biosynthesis; Cysteine and methionine metabolism; Valine, leucine and isoleucine degradation; Valine, leucine and isoleucine biosynthesis; Lysine biosynthesis; Penicillin and cephalosporin biosynthesis; Carbapenem biosynthesis; Histidine metabolism; Tryptophan metabolism; Phenylalanine, tyrosine and tryptophan biosynthesis; Novobiocin biosynthesis; Cyanoamino acid metabolism; Starch and sucrose metabolism; Streptomycin biosynthesis; Polyketide sugar unit biosynthesis; Acarbose and validamycin biosynthesis; Glycerophospholipid metabolism; alpha-Linolenic acid metabolism; Glyoxylate and dicarboxylate metabolism; Butanoate metabolism; Riboflavin metabolism; Pantothenate and CoA biosynthesis; Porphyrin metabolism; Terpenoid backbone biosynthesis; Carotenoid biosynthesis
